Organism: Rattus norvegicus
Category: Metabolic

Description
A triglyceride (TG, triacylglycerol, TAG, or triacylglyceride) is an ester derived from glycerol and three fatty acids. Triglycerides are the main constituents of body fat in humans and other animals, as well as vegetable fat. They are also present in the blood to enable the bidirectional transference of adipose fat and blood glucose from the liver, and are a major component of human skin oils (Wikipedia). De novo biosynthesis of triglycerides is also known as the phosphatidic acid pathway, and it is mainly associated with the liver and adipose tissue. All membrane-localized enzymes are coloured dark green in the image. First, dihydroxyacetone phosphate (or glycerone phosphate) from glycolysis is used by the cytosolic enzyme glycerol-3-phosphate dehydrogenase [NAD(+)] to synthesize sn-glycerol 3-phosphate. Second, the mitochondrial outer membrane enzyme glycerol-3-phosphate acyltransferase esterifies an acyl-group to the sn-1 position of sn-glycerol 3-phosphate to form 1-acyl-sn-glycerol 3-phosphate (lysophosphatidic acid or LPA). The next three steps are localized to the endoplasmic reticulum membrane. The enzyme 1-acyl-sn-glycerol-3-phosphate acyltransferase converts LPA into phosphatidic acid (1,2-diacyl-sn-glycerol 3-phosphate) by esterifying an acyl-group to the sn-2 position of the glycerol backbone. Next, magnesium-dependent phosphatidate phosphatase catalyzes the conversion of phosphatidic acid into diacylglycerol. Last, the enzyme diacylglycerol O-acyltransferase synthesizes triacylglycerol from diacylglycerol and a fatty acyl-CoA.

Steps
1. NADH + Dihydroxyacetone phosphate + Hydrogen Ion => NAD + Glycerol 3-phosphate; enzyme: Glycerol-3-phosphate dehydrogenase [NAD(+)], cytoplasmic (Gpd1l)
2. Myristoleoyl-CoA + Glycerol 3-phosphate => Coenzyme A + LPA(14:1(9Z)/0:0); enzyme: Glycerol-3-phosphate acyltransferase 2, mitochondrial (Gpat2)
3. Transport: LPA(14:1(9Z)/0:0) [Mitochondrial Outer Membrane] => LPA(14:1(9Z)/0:0) [Endoplasmic Reticulum Membrane]
4. Eicosanoyl-CoA + LPA(14:1(9Z)/0:0) => Coenzyme A + PA(14:1(9Z)/20:0); enzyme: 1-acylglycerol-3-phosphate O-acyltransferase 1
5. PA(14:1(9Z)/20:0) + Water => DG(14:1(9Z)/20:0/0:0) + Phosphate; enzyme: Lipin 2
6. Nervonoyl-CoA + DG(14:1(9Z)/20:0/0:0) => Coenzyme A + TG(14:1(9Z)/20:0/24:1(15Z)); enzyme: Diacylglycerol O-acyltransferase (Dgat1)

Linked pathways
Glycolysis via Dihydroxyacetone phosphate

Proteins
Glycerol-3-phosphate dehydrogenase [NAD(+)] (Gpd1l, D3ZAP9); Glycerol-3-phosphate acyltransferase 2, mitochondrial (Gpat2, D3ZI76); 1-acylglycerol-3-phosphate O-acyltransferase 1; Lipin 2; Diacylglycerol O-acyltransferase 1 (Dgat1, Q9ERM3)

Metabolites
Coenzyme A; DG(14:1(9Z)/20:0/0:0); Dihydroxyacetone phosphate; Eicosanoyl-CoA; Glycerol 3-phosphate; Hydrogen Ion; LPA(14:1(9Z)/0:0); Myristoleoyl-CoA; NAD; NADH; Nervonoyl-CoA; PA(14:1(9Z)/20:0); Phosphate; TG(14:1(9Z)/20:0/24:1(15Z)); Water

Pathway: De Novo Triacylglycerol Biosynthesis TG(14:1(9Z)/20:0/24:1(15Z)) (SMP0088619, PW089638)